Model Exported from COBRA Toolbox (hongzhonglu/yeast_GEM_multi_omics_analysis): Transport [c, erm]
Organism: Saccharomyces cerevisiae S288C
72 reactions and 3 genes.

- laurate (s_1065) <=> laurate (s_2832) in the cytoplasm. laurate transport, cytoplasm-ER membrane, no gene assigned.
- myristate (s_1161) <=> myristate (s_2835) in the cytoplasm. myristate transport, cytoplasm-ER membrane, no gene assigned.
- palmitate (s_1286) <=> palmitate (s_2836) in the cytoplasm. palmitate transport, cytoplasm-ER membrane, no gene assigned.
- palmitoleate (s_1293) <=> palmitoleate (s_2837) in the cytoplasm. palmitoleate transport, cytoplasm-ER membrane, no gene assigned.
- stearate (s_1449) <=> stearate (s_2838) in the cytoplasm. stearate transport, cytoplasm-ER membrane, no gene assigned.
- oleate (s_1260) <=> oleate (s_2839) in the cytoplasm. oleate transport, cytoplasm-ER membrane, no gene assigned.
- malonyl-CoA (s_1101) <=> malonyl-CoA (s_2782) in the cytoplasm. malonyl-CoA transport, cytoplasm-ER membrane, no gene assigned.
- lauroyl-CoA (s_1073) <=> lauroyl-CoA (s_2781) in the cytoplasm. lauroyl-CoA transport, cytoplasm-ER membrane, no gene assigned.
- myristoyl-CoA (s_1176) <=> myristoyl-CoA (s_2787) in the cytoplasm. myristoyl-CoA transport, cytoplasm-ER membrane, no gene assigned.
- palmitoyl-CoA (s_1302) <=> palmitoyl-CoA (s_2789) in the cytoplasm. palmitoyl-CoA transport, cytoplasm-ER membrane, no gene assigned.
- palmitoleoyl-CoA(4-) (s_2877) <=> palmitoleoyl-CoA(4-) (s_2819) in the cytoplasm. palmitoleoyl-CoA transport, cytoplasm-ER membrane, no gene assigned.
- stearoyl-CoA (s_1454) <=> stearoyl-CoA (s_2791) in the cytoplasm. stearoyl-CoA transport, cytoplasm-ER membrane, no gene assigned.
- oleoyl-CoA (s_1262) <=> oleoyl-CoA (s_2821) in the cytoplasm. oleoyl-CoA transport, cytoplasm-ER membrane, no gene assigned.
- icosanoyl-CoA (s_2878) <=> icosanoyl-CoA (s_2793) in the cytoplasm. icosanoyl-CoA transport, cytoplasm-ER membrane, no gene assigned.
- docosanoyl-CoA (s_2880) <=> docosanoyl-CoA (s_2795) in the cytoplasm. docosanoyl-CoA transport, cytoplasm-ER membrane, no gene assigned.
- tetracosanoyl-CoA (s_1479) <=> tetracosanoyl-CoA (s_2797) in the cytoplasm. tetracosanoyl-CoA transport, cytoplasm-ER membrane, no gene assigned.
- hexacosanoyl-CoA (s_0816) <=> hexacosanoyl-CoA (s_2816) in the cytoplasm. hexacosanoyl-CoA transport, cytoplasm-ER membrane, no gene assigned.
- H+ (s_0794) <=> H+ (s_2783) in the cytoplasm. H+ transport, cytoplasm-ER membrane, no gene assigned.
- H2O (s_0803) <=> H2O (s_2808) in the cytoplasm. H2O transport, cytoplasm-ER membrane, encoded by AQY2 or AQY1.
- CO2 (s_0456) <=> CO2 (s_2784) in the cytoplasm. CO2 transport, cytoplasm-ER membrane, no gene assigned.
- CoA (s_0529) <=> CoA (s_2785) in the cytoplasm. coenzyme A transport, cytoplasm-ER membrane, no gene assigned.
- NADPH (s_1212) <=> NADPH (s_2799) in the cytoplasm. NADPH transport, cytoplasm-ER membrane, no gene assigned.
- NADP(+) (s_1207) <=> NADP(+) (s_2800) in the cytoplasm. NADP(+) transport, cytoplasm-ER membrane, no gene assigned.
- oxygen (s_1275) <=> oxygen (s_2817) in the cytoplasm. O2 transport, cytoplasm-ER membrane, no gene assigned.
- NADH (s_1203) <=> NADH (s_2818) in the cytoplasm. NADH transport, cytoplasm-ER membrane, no gene assigned.
- NAD (s_1198) <=> NAD (s_2820) in the cytoplasm. NAD transport, cytoplasm-ER membrane, no gene assigned.
- glycerol 3-phosphate (s_0767) <=> glycerol 3-phosphate (s_2934) in the cytoplasm. glycerol 3-phosphate transport, cytoplasm-ER membrane, no gene assigned.
- dihydroxyacetone phosphate (s_0629) <=> dihydroxyacetone phosphate (s_2939) in the cytoplasm. dihydroxyacetone phosphate transport, cytoplasm-ER membrane, no gene assigned.
- diphosphate (s_0633) <=> diphosphate (s_2834) in the cytoplasm. diphosphate transport, cytoplasm-ER membrane, no gene assigned.
- phosphate (s_1322) <=> phosphate (s_2966) in the cytoplasm. phosphate transport, cytoplasm-ER membrane, no gene assigned.
- CTP (s_0539) <=> CTP (s_3083) in the cytoplasm. CTP transport, cytoplasm-ER membrane, no gene assigned.
- CDP (s_0467) <=> CDP (s_3215) in the cytoplasm. CDP transport, cytoplasm-ER membrane, no gene assigned.
- CMP (s_0526) <=> CMP (s_3108) in the cytoplasm. CMP transport, cytoplasm-ER membrane, no gene assigned.
- CDP-ethanolamine (s_0474) <=> CDP-ethanolamine (s_3216) in the cytoplasm. CDP-ethanolamine transport, cytoplasm-ER membrane, no gene assigned.
- CDP-choline (s_0469) <=> CDP-choline (s_3217) in the cytoplasm. CDP-choline transport, cytoplasm-ER membrane, no gene assigned.
- ATP (s_0434) <=> ATP (s_2831) in the cytoplasm. ATP transport, cytoplasm-ER membrane, no gene assigned.
- AMP (s_0423) <=> AMP (s_2833) in the cytoplasm. AMP transport, cytoplasm-ER membrane, no gene assigned.
- L-serine (s_1039) <=> L-serine (s_3107) in the cytoplasm. L-serine transport, cytoplasm-ER membrane, encoded by GAP1.
- myo-inositol (s_1153) <=> myo-inositol (s_3117) in the cytoplasm. myo-inositol transport, cytoplasm-ER membrane, no gene assigned.
- S-adenosyl-L-methionine (s_1416) <=> S-adenosyl-L-methionine (s_3182) in the cytoplasm. S-adenosyl-L-methionine transport, cytoplasm-ER membrane, no gene assigned.
- S-adenosyl-L-homocysteine (s_1413) <=> S-adenosyl-L-homocysteine (s_3183) in the cytoplasm. S-adenosyl-L-homocysteine transport, cytoplasm-ER membrane, no gene assigned.
- episterol (s_0657) <=> episterol (s_3432) in the cytoplasm. episterol transport, cytoplasm-ER membrane, no gene assigned.
- fecosterol (s_0700) <=> fecosterol (s_3435) in the cytoplasm. fecosterol transport, cytoplasm-ER membrane, no gene assigned.
- lanosterol (s_1059) <=> lanosterol (s_3438) in the cytoplasm. lanosterol transport, cytoplasm-ER membrane, no gene assigned.
- ergosterol (s_0666) <=> ergosterol (s_3441) in the cytoplasm. ergosterol transport, cytoplasm-ER membrane, no gene assigned.
- zymosterol (s_1569) <=> zymosterol (s_3444) in the cytoplasm. zymosterol transport, cytoplasm-ER membrane, no gene assigned.
- diglyceride (1-16:0, 2-16:1) (s_3497) <=> diglyceride (1-16:0, 2-16:1) (s_2967) in the cytoplasm. diglyceride (1-16:0, 2-16:1) transport, cytoplasm-ER membrane, no gene assigned.
- diglyceride (1-16:1, 2-16:1) (s_3500) <=> diglyceride (1-16:1, 2-16:1) (s_2969) in the cytoplasm. diglyceride (1-16:1, 2-16:1) transport, cytoplasm-ER membrane, no gene assigned.
- diglyceride (1-18:0, 2-16:1) (s_3502) <=> diglyceride (1-18:0, 2-16:1) (s_2971) in the cytoplasm. diglyceride (1-18:0, 2-16:1) transport, cytoplasm-ER membrane, no gene assigned.
- diglyceride (1-18:1, 2-16:1) (s_3504) <=> diglyceride (1-18:1, 2-16:1) (s_2973) in the cytoplasm. diglyceride (1-18:1, 2-16:1) transport, cytoplasm-ER membrane, no gene assigned.
- diglyceride (1-16:0, 2-18:1) (s_3506) <=> diglyceride (1-16:0, 2-18:1) (s_2968) in the cytoplasm. diglyceride (1-16:0, 2-18:1) transport, cytoplasm-ER membrane, no gene assigned.
- diglyceride (1-16:1, 2-18:1) (s_3508) <=> diglyceride (1-16:1, 2-18:1) (s_2970) in the cytoplasm. diglyceride (1-16:1, 2-18:1) transport, cytoplasm-ER membrane, no gene assigned.
- diglyceride (1-18:0, 2-18:1) (s_3510) <=> diglyceride (1-18:0, 2-18:1) (s_2972) in the cytoplasm. diglyceride (1-18:0, 2-18:1) transport, cytoplasm-ER membrane, no gene assigned.
- diglyceride (1-18:1, 2-18:1) (s_3512) <=> diglyceride (1-18:1, 2-18:1) (s_2974) in the cytoplasm. diglyceride (1-18:1, 2-18:1) transport, cytoplasm-ER membrane, no gene assigned.
- 1-phosphatidyl-1D-myo-inositol (1-16:0, 2-16:1) (s_3545) <=> 1-phosphatidyl-1D-myo-inositol (1-16:0, 2-16:1) (s_3118) in the cytoplasm. 1-phosphatidyl-1D-myo-inositol (1-16:0, 2-16:1) transport, cytoplasm-ER membrane, no gene assigned.
- 1-phosphatidyl-1D-myo-inositol (1-16:1, 2-16:1) (s_3547) <=> 1-phosphatidyl-1D-myo-inositol (1-16:1, 2-16:1) (s_3119) in the cytoplasm. 1-phosphatidyl-1D-myo-inositol (1-16:1, 2-16:1) transport, cytoplasm-ER membrane, no gene assigned.
- 1-phosphatidyl-1D-myo-inositol (1-18:0, 2-16:1) (s_3549) <=> 1-phosphatidyl-1D-myo-inositol (1-18:0, 2-16:1) (s_3120) in the cytoplasm. 1-phosphatidyl-1D-myo-inositol (1-18:0, 2-16:1) transport, cytoplasm-ER membrane, no gene assigned.
- 1-phosphatidyl-1D-myo-inositol (1-18:1, 2-16:1) (s_3551) <=> 1-phosphatidyl-1D-myo-inositol (1-18:1, 2-16:1) (s_3121) in the cytoplasm. 1-phosphatidyl-1D-myo-inositol (1-18:1, 2-16:1) transport, cytoplasm-ER membrane, no gene assigned.
- 1-phosphatidyl-1D-myo-inositol (1-16:0, 2-18:1) (s_3553) <=> 1-phosphatidyl-1D-myo-inositol (1-16:0, 2-18:1) (s_3122) in the cytoplasm. 1-phosphatidyl-1D-myo-inositol (1-16:0, 2-18:1) transport, cytoplasm-ER membrane, no gene assigned.
- 1-phosphatidyl-1D-myo-inositol (1-16:1, 2-18:1) (s_3555) <=> 1-phosphatidyl-1D-myo-inositol (1-16:1, 2-18:1) (s_3123) in the cytoplasm. 1-phosphatidyl-1D-myo-inositol (1-16:1, 2-18:1) transport, cytoplasm-ER membrane, no gene assigned.
- 1-phosphatidyl-1D-myo-inositol (1-18:0, 2-18:1) (s_3557) <=> 1-phosphatidyl-1D-myo-inositol (1-18:0, 2-18:1) (s_3124) in the cytoplasm. 1-phosphatidyl-1D-myo-inositol (1-18:0, 2-18:1) transport, cytoplasm-ER membrane, no gene assigned.
- 1-phosphatidyl-1D-myo-inositol (1-18:1, 2-18:1) (s_3559) <=> 1-phosphatidyl-1D-myo-inositol (1-18:1, 2-18:1) (s_3125) in the cytoplasm. 1-phosphatidyl-1D-myo-inositol (1-18:1, 2-18:1) transport, cytoplasm-ER membrane, no gene assigned.
- sn-glycero-3-phosphocholine (s_3447) <=> sn-glycero-3-phosphocholine (s_1433) in the cytoplasm. sn-glycero-3-phosphocholine transport, ER membrane-cytoplasm, no gene assigned.
- ergosterol ester backbone (s_3709) <=> ergosterol ester backbone (s_0672) in the cytoplasm. ergosterol ester transport, ER membrane-cytoplasm, no gene assigned. pseudo-reaction part of the SLIMEr formalism (PR #112); units in mg/gDWh
- phosphatidyl-L-serine backbone (s_3710) <=> phosphatidyl-L-serine backbone (s_1337) in the cytoplasm. phosphatidyl-L-serine transport, ER membrane-cytoplasm, no gene assigned. pseudo-reaction part of the SLIMEr formalism (PR #112); units in mg/gDWh
- phosphatidylcholine backbone (s_3711) <=> phosphatidylcholine backbone (s_1346) in the cytoplasm. phosphatidylcholine transport, ER membrane-cytoplasm, no gene assigned. pseudo-reaction part of the SLIMEr formalism (PR #112); units in mg/gDWh
- phosphatidylethanolamine backbone (s_3712) <=> phosphatidylethanolamine backbone (s_1351) in the cytoplasm. phosphatidylethanolamine transport, ER membrane-cytoplasm, no gene assigned. pseudo-reaction part of the SLIMEr formalism (PR #112); units in mg/gDWh
- triglyceride backbone (s_3713) <=> triglyceride backbone (s_1524) in the cytoplasm. triglyceride transport, ER membrane-cytoplasm, no gene assigned. pseudo-reaction part of the SLIMEr formalism (PR #112); units in mg/gDWh
- phosphatidate backbone (s_3730) => phosphatidate backbone (s_3731) in the cytoplasm. phosphatidate transport, no gene assigned. pseudo-reaction part of the SLIMEr formalism (PR #112); units in mg/gDWh
- diglyceride backbone (s_3732) => diglyceride backbone (s_3733) in the cytoplasm. diglyceride transport, no gene assigned. pseudo-reaction part of the SLIMEr formalism (PR #112); units in mg/gDWh
- sn-2-acyl-1-lysophosphatidylinositol backbone (s_3734) => sn-2-acyl-1-lysophosphatidylinositol backbone (s_3735) in the cytoplasm. sn-2-acyl-1-lysophosphatidylinositol transport, no gene assigned. pseudo-reaction part of the SLIMEr formalism (PR #112); units in mg/gDWh
- ATP (s_0434) + ADP (s_3987) <=> ADP (s_0394) + ATP (s_2831) in the cytoplasm. ATP transport, no gene assigned.

Genes: AQY2, AQY1, GAP1